Chloroalkane and chloroalkene degradation - Idiomarina sp. OT37-5b
KEGG pathway idt00625
Organism: Idiomarina sp. OT37-5b (Prokaryotes > Bacteria > other Gammaproteobacteria > Idiomarina)
Projected from a reference pathway through KEGG orthologs, so not all of it need apply to this organism.
Only part of this genome's gene assignments is listed here.
Class: Metabolism > Xenobiotics biodegradation and metabolism

[Reactions]
* Chloroacetaldehyde => Chloroacetic acid. Chloroacetaldehyde + NAD+ + H2O <=> Chloroacetic acid + NADH + H+ (R05286, EC 1.2.1.3). Catalysed by aldehyde dehydrogenase (NAD+): C5610_09950.
* trans-3-Chloro-2-propene-1-ol => trans-3-Chloroallyl aldehyde. trans-3-Chloro-2-propene-1-ol + NAD+ <=> trans-3-Chloroallyl aldehyde + NADH + H+ (R05233, EC 1.1.1.1). Catalysed by S-(hydroxymethyl)glutathione dehydrogenase / alcohol dehydrogenase: C5610_08895.
* trans-3-Chloroallyl aldehyde => trans-3-Chloroacrylic acid. trans-3-Chloroallyl aldehyde + H2O <=> trans-3-Chloroacrylic acid + 2 H+ (R05237, EC 1.2.1.3). Catalysed by aldehyde dehydrogenase (NAD+): C5610_09950.
* cis-3-Chloro-2-propene-1-ol => cis-3-Chloroallyl aldehyde. cis-3-Chloro-2-propene-1-ol + NAD+ <=> cis-3-Chloroallyl aldehyde + NADH + H+ (R05234, EC 1.1.1.1). Catalysed by S-(hydroxymethyl)glutathione dehydrogenase / alcohol dehydrogenase: C5610_08895.
* cis-3-Chloroallyl aldehyde => cis-3-Chloroacrylic acid. cis-3-Chloroallyl aldehyde + H2O <=> cis-3-Chloroacrylic acid + 2 H+ (R05238, EC 1.2.1.3). Catalysed by aldehyde dehydrogenase (NAD+): C5610_09950.
